S71_minglc_871_04-11-2021 (andreas-wagner-uzh/community-assembly-2022): Lysine biosynthesis
Organism: an organism or community that the file does not name
4 reactions.
The model file names no subsystems; reactions are grouped by the subsystem or pathway that their identifiers have in BiGG, VMH, KEGG or MetaCyc, so a group may be only a fragment of its pathway.

1. meso-2,6-diaminoheptanedioate:NADP+ oxidoreductase (deaminating)
   H2O + NADP + 26dap-M ⇌ NADPH + NH3 + H+ + L-2-Amino-6-oxopimelate  (cytosol)

2. rxn03012
   L-2-Amino-6-oxopimelate ⇌ H2O + thdp  (cytosol)

3. 2,3,4,5-Tetrahydrodipicolinate:NAD+ oxidoreductase
   NAD + thdp ⇌ NADH + H+ + 23dhdp  (cytosol)

4. Acetyl-L,L-diaminopimelate aminotransferase
   L-Glutamate + L-2-Acetamido-6-oxopimelate → 2-Oxoglutarate + N-acetyl-LL-2,6-diaminopimelate  (cytosol)